One subsystem of Path2Models BMID000000142320, a genome-scale metabolic model of Bdellovibrio bacteriovorus str. Tiberius: 1 reaction and 1 gene.
The model assigns no subsystems; reactions are grouped by the KEGG pathway of their KEGG reaction, so a group may be only a fragment of its pathway. Arrows are two-way because the pipeline did not curate directions.

1. Phosphonoacetate phosphonohydrolase, EC 3.11.1.2
   H2O + hydrogen phosphonatoacetate(2-) ⇌ H(+) + acetate + phosphate  (intracellular)
   Genes: Bdt_2566

Subsystem: Phosphonate and phosphinate metabolism